The Consensus Genome-Scale Metabolic Model of Yeast (vttresearch/Comp2GPR): genome-scale metabolic model of Saccharomyces cerevisiae S288C
File Yeast9Model_with_Comp2GPR_rules.xml in the GitHub repository vttresearch/Comp2GPR.

The model has 4131 reactions, 2806 metabolites and 1163 genes. Metabolites by compartment: cytoplasm 880, mitochondrion 359, extracellular 281, endoplasmic reticulum membrane 240, lipid particle 145, mitochondrial membrane 145, peroxisome 137, endoplasmic reticulum 135, cell envelope 121, vacuolar membrane 86, nucleus 82, Golgi membrane 79, Golgi 61, vacuole 55.

Subsystems (reactions, genes):
- Glycerophospholipid metabolism: 472, 32
- Glycerolipid metabolism: 365, 30
- Exchange reaction: 274, 0
- Transport [c, e]: 268, 122
- Inositol phosphate metabolism: 213, 37
- SLIME reaction: 188, 0
- Sphingoglycolipid metabolism: 170, 6
- Transport [c, m]: 131, 39
- Purine metabolism: 98, 58
- Sphingolipid metabolism: 88, 21
- Fatty acid degradation: 82, 6
- Transport [erm, lp]: 78, 0
- Transport [c, erm]: 72, 3
- Pyrimidine metabolism: 66, 36
- Transport [ce, erm]: 60, 3
- Transport [c, v]: 57, 23
- Transport [c, n]: 49, 0
- Fatty acid biosynthesis: 46, 18
- Transport [c, p]: 45, 4
- Biosynthesis of unsaturated fatty acids: 44, 9
- Steroid biosynthesis: 43, 19
- Transport [er, g]: 41, 1
- Transport [erm, gm]: 41, 5
- tRNA metabolism: 40, 44
- Transport [erm, vm]: 40, 0
- Transport [c, ce]: 36, 11
- Glycolysis / gluconeogenesis: 35, 46
- Fatty acid ester pathway: 35, 26
- Terpenoid backbone biosynthesis: 34, 16
- Transport [c, lp]: 34, 0
- Glycine, serine and threonine metabolism: 33, 21
- Cysteine and methionine metabolism: 31, 37
- Arginine and proline metabolism: 31, 21
- Transport [c, er]: 30, 6
- Transport [erm, mm]: 30, 0
- Glutathione metabolism: 27, 33
- N-glycan biosynthesis: 25, 34
- Pyruvate metabolism: 24, 28
- Valine, leucine and isoleucine metabolism: 23, 12
- Nicotinate and nicotinamide metabolism: 22, 21
- Alanine, aspartate and glutamate metabolism: 21, 28
- Phenylalanine, tyrosine and tryptophan biosynthesis: 21, 14
- Tryptophan metabolism: 21, 16
- Complex alcohol metabolism: 21, 16
- Starch and sucrose metabolism: 20, 32
- Citrate cycle (TCA cycle): 20, 24
- Thiamine metabolism: 18, 16
- Porphyrin and chlorophyll metabolism: 17, 30
- Alternate carbon metabolism: 17, 12
- Transport [c, g]: 17, 5
- Riboflavin metabolism: 16, 15
- Sulfur metabolism: 16, 14
- Pentose phosphate pathway: 16, 21
- Folate biosynthesis: 15, 11
- Oxidative phosphorylation: 15, 68
- Transport [c, mm]: 15, 1
- Transport [c, vm]: 14, 1
- Histidine metabolism: 13, 10
- Fructose and mannose metabolism: 13, 14
- Ubiquinone and other terpenoid-quinone biosynthesis: 12, 17
- Vitamin b6 metabolism: 12, 10
- One carbon pool by folate: 12, 10
- Dipeptidases: 12, 3
- Pantothenate and coa biosynthesis: 11, 11
- Arginine biosynthesis: 11, 9
- Lysine metabolism: 10, 14
- Tyrosine metabolism: 10, 7
- Glyoxylate and dicarboxylate metabolism: 10, 6
- Amino sugar and nucleotide sugar metabolism: 10, 13
- Galactose metabolism: 10, 6
- Glycosylphosphatidylinositol (gpi)-anchor biosynthesis: 9, 18
- Phenylalanine metabolism: 9, 13
- Pentose and glucuronate interconversions: 9, 5
- Growth: 9, 0
- Transport [erm, n]: 8, 0
- Transport [vm, gm]: 8, 0
- Transport [vm, ce]: 8, 0
- Nitrogen metabolism: 7, 3
- Butanoate metabolism: 6, 5
- Arachidonic acid metabolism: 6, 1
- Transport [c, gm]: 6, 0
- Transport [m, mm]: 6, 3
- Methylglyoxal metabolism: 6, 6
- Lipoic acid metabolism: 6, 3
- Biotin metabolism: 5, 4
- C5-branched dibasic acid metabolism: 5, 4
- Transport [erm, er]: 5, 1
- Transport [p, m]: 5, 0
- Propanoate metabolism: 4, 3
- Phosphatidylinositol signaling system: 4, 1
- Beta-alanine metabolism: 4, 2
- Cyclic nucleotide metabolism: 3, 1
- Carnitine metabolism: 3, 3
- Cellular response to anaerobic conditions: 3, 2
- Transport[c, e]: 3, 1
- Ascospore biosynthesis: 2, 1
- Superoxide metabolism: 2, 2
- Other: 2, 2
- Ascorbate and aldarate metabolism: 2, 1
- Taurine and hypotaurine metabolism: 2, 0
- Transport [e, ce]: 1, 2
- Transport [m, v]: 1, 2
- Threonylcarbamoyladenosine metabolism: 1, 1
- Peptidyl-diphthamide biosynthetic process: 1, 1
- DNA repair: 1, 1
- Insect hormone biosynthesis: 1, 1
- Transport between c and e: 1, 0

Biomass reaction biomass pseudoreaction: 55.3 ATP + 55.3 H2O + lipid + protein + carbohydrate + RNA + DNA + cofactor + ion => 55.3 ADP + biomass + 55.3 H+ + 55.3 phosphate